Pyrimidine metabolism in Haliscomenobacter hydrossis (strain ATCC 27775 / DSM 1100 / LMG 10767 / O)
Subsystem of Path2Models BMID000000141125, a genome-scale metabolic model of Haliscomenobacter hydrossis (strain ATCC 27775 / DSM 1100 / LMG 10767 / O). It holds 76 reactions and 68 genes.
The model assigns no subsystems; reactions are grouped by the KEGG pathway of their KEGG reaction, so a group may be only a fragment of its pathway. Arrows are two-way because the pipeline did not curate directions.

reaction | equation | compartment | EC | gene rule | PMID
MNXR56029_i: ATP:UMP phosphotransferase | UDP + ADP <=> ATP + UMP(2-) | intracellular | 2.7.4.14, 2.7.4.22, 2.7.4.25, 2.7.4.4 | Halhy_2732 or Halhy_0162 or MetaCyc_GI21_165_MONOMER or MetaCyc_GI21_2754_MONOMER | -
MNXR56037_i: UMP:diphosphate phospho-alpha-D-ribosyltransferase | uracil + 5-phosphoribosyl diphosphate <=> diphosphate(3-) + UMP(2-) | intracellular | 2.4.2.9 | Halhy_0997 or Halhy_4240 or Halhy_5425 or MetaCyc_GI21_4277_MONOMER or MetaCyc_GI21_1008_MONOMER | -
MNXR55810_i: Orotidine-5'-phosphate:diphosphate phospho-alpha-D-ribosyl-transferase | orotate + 5-phosphoribosyl diphosphate <=> diphosphate(3-) + orotidine 5'-phosphate(3-) | intracellular | 2.4.2.10 | Halhy_6291 or MetaCyc_GI21_6350_MONOMER | -
MNXR3967_i: orotidine-5'-phosphate carboxy-lyase (UMP-forming) | H(+) + orotidine 5'-phosphate(3-) <=> CO(2) + UMP(2-) | intracellular | 4.1.1.23 | Halhy_6502 or MetaCyc_GI21_6563_MONOMER | -
MNXR5290_i: N-Carbamoyl-beta-alanine amidohydrolase | 2 H(+) + H2O + N-carbamoyl-beta-alaninate <=> CO(2) + beta-alanine zwitterion + NH4(+) | intracellular | 3.5.1.6 | MetaCyc_GI21_248_MONOMER | -
MNXR1476_i: CTP aminohydrolase | H(+) + H2O + CTP(3-) <=> UTP (3-) + NH4(+) | intracellular | 3.5.4.13 | Halhy_2314 | -
MNXR1317_i: UTP:ammonia ligase (ADP-forming) | 2 H(+) + CTP(3-) + ADP + phosphate <=> UTP (3-) + NH4(+) + ATP | intracellular | 6.3.4.2 | Halhy_5692 | -
MNXR1374_i: Cytidine aminohydrolase | H(+) + H2O + cytidine <=> NH4(+) + uridine | intracellular | 3.5.4.5 | Halhy_6325 or MetaCyc_GI21_6385_MONOMER | -
MNXR1475_i: dCTP aminohydrolase | H(+) + H2O + dCTP(3-) <=> NH4(+) + dUTP(3-) | intracellular | 3.5.4.13, 3.5.4.14 | Halhy_2314 or MetaCyc_GI21_2333_MONOMER | -
MNXR59355_i: dUTP:uridine 5'-phosphotransferase | 2 H(+) + dUDP + UMP(2-) <=> uridine + dUTP(3-) | intracellular | 2.7.1.48 | Halhy_5948 | -
MNXR59360_i: dUTP:cytidine 5'-phosphotransferase | 2 H(+) + CMP + dUDP <=> cytidine + dUTP(3-) | intracellular | 2.7.1.48 | Halhy_5948 | -
MNXR1376_i: ATP:cytidine 5'-phosphotransferase | H(+) + CMP + ADP <=> ATP + cytidine | intracellular | 2.7.1.-, 2.7.1.48, 2.7.1.76 | Halhy_5948 | -
MNXR59163_i: UTP:cytidine 5'-phosphotransferase | 2 H(+) + UDP + CMP <=> UTP (3-) + cytidine | intracellular | 2.7.1.48 | Halhy_5948 | -
MNXR55181_i: GTP:cytidine 5'-phosphotransferase | H(+) + cytidine + GTP <=> H(+) + GDP(2-) + CMP | intracellular | 2.7.1.-, 2.7.1.48 | Halhy_5948 | -
MNXR56043_i: GTP:uridine 5'-phosphotransferase | H(+) + uridine + GTP <=> H(+) + GDP(2-) + UMP(2-) | intracellular | 2.7.1.48 | Halhy_5948 or MetaCyc_GI21_5999_MONOMER | -
MNXR5306_i: ATP:uridine 5'-phosphotransferase | H(+) + ADP + UMP(2-) <=> uridine + ATP | intracellular | 2.7.1.48 | Halhy_5948 or MetaCyc_GI21_5999_MONOMER | -
MNXR59210_i: UTP:uridine 5'-phosphotransferase | 2 H(+) + UDP + UMP(2-) <=> UTP (3-) + uridine | intracellular | 2.7.1.48 | Halhy_5948 | -
MNXR56044_i: ITP:uridine 5'-phosphotransferase | 2 H(+) + UMP(2-) + IDP <=> uridine + ITP(3-) | intracellular | 2.7.1.48 | Halhy_5948 | -
MNXR59209_i: ITP:cytidine 5'-phosphotransferase | 2 H(+) + CMP + IDP <=> cytidine + ITP(3-) | intracellular | 2.7.1.48 | Halhy_5948 | -
MNXR59265_i: dATP:cytidine 5'-phosphotransferase | H(+) + CMP + dADP <=> dATP + cytidine | intracellular | 2.7.1.48 | Halhy_5948 | -
MNXR59318_i: dGTP:cytidine 5'-phosphotransferase | 2 H(+) + CMP + dGDP <=> cytidine + dGTP(3-) | intracellular | 2.7.1.48 | Halhy_5948 | -
MNXR59319_i: dTTP:cytidine 5'-phosphotransferase | 2 H(+) + dTDP + CMP <=> cytidine + dTTP(3-) | intracellular | 2.7.1.48 | Halhy_5948 | -
MNXR59359_i: dCTP:cytidine 5'-phosphotransferase | 2 H(+) + CMP + dCDP <=> cytidine + dCTP(3-) | intracellular | 2.7.1.48 | Halhy_5948 | -
MNXR3877_i: Cytidine-5'-monophosphate phosphohydrolase | H2O + CMP <=> cytidine + phosphate | intracellular | 3.1.3.1, 3.1.3.2, 3.1.3.5 | Halhy_5066 or Halhy_6128 | -
MNXR59354_i: dCTP:uridine 5'-phosphotransferase | 2 H(+) + dCDP + UMP(2-) <=> uridine + dCTP(3-) | intracellular | 2.7.1.48 | Halhy_5948 | -
MNXR55764_i: ATP:dCDP phosphotransferase | H(+) + ATP + dCDP <=> dCTP(3-) + ADP | intracellular | 2.7.4.6 | Halhy_0350 or MetaCyc_GI21_356_MONOMER | -
MNXR14584_i: Deoxycytidine triphosphate:DNA deoxynucleotidyltransferase (DNA-directed) | diphosphate(3-) + DNA <=> dCTP(3-) + DNA | intracellular | 2.7.7.7 | Halhy_0174 or Halhy_0296 or Halhy_1461 or Halhy_3156 or Halhy_3176 or Halhy_3376 or Halhy_3596 or Halhy_5346 or Halhy_6118 | -
MNXR14585_i: deoxythymidine triphosphate:DNA deoxynucleotidyltransferase (DNA-directed) | diphosphate(3-) + DNA <=> dTTP(3-) + DNA | intracellular | 2.7.7.7 | Halhy_0174 or Halhy_0296 or Halhy_1461 or Halhy_3156 or Halhy_3176 or Halhy_3376 or Halhy_3596 or Halhy_5346 or Halhy_6118 | -
MNXR59320_i: dTTP:uridine 5'-phosphotransferase | 2 H(+) + dTDP + UMP(2-) <=> uridine + dTTP(3-) | intracellular | 2.7.1.48 | Halhy_5948 | -
MNXR55761_i: ATP:dTDP phosphotransferase | H(+) + dTDP + ATP <=> dTTP(3-) + ADP | intracellular | 2.7.4.6 | Halhy_0350 or MetaCyc_GI21_356_MONOMER | -
MNXR59266_i: dATP:uridine 5'-phosphotransferase | H(+) + dADP + UMP(2-) <=> dATP + uridine | intracellular | 2.7.1.48 | Halhy_5948 | -
MNXR59295_i: dGTP:uridine 5'-phosphotransferase | 2 H(+) + dGDP + UMP(2-) <=> uridine + dGTP(3-) | intracellular | 2.7.1.48 | Halhy_5948 | -
MNXR3875_i: Uridine 5'-monophosphate phosphohydrolase | H2O + UMP(2-) <=> uridine + phosphate | intracellular | 3.1.3.1, 3.1.3.2, 3.1.3.25, 3.1.3.31, 3.1.3.5, 3.1.4.16 | Halhy_5066 or Halhy_6128 | -
MNXR4548_i: Uridine:phosphate alpha-D-ribosyltransferase | uridine + phosphate <=> uracil + alpha-D-ribose 1-phosphate(2-) | intracellular | 2.4.2.2, 2.4.2.3 | Halhy_0289 | -
MNXR1813_i: deoxyuridine:orthophosphate 2-deoxy-D-ribosyltransferase | 2'-deoxyuridine + phosphate <=> uracil + 2-deoxy-alpha-D-ribose 1-phosphate(2-) | intracellular | 2.4.2.1, 2.4.2.2, 2.4.2.23, 2.4.2.4 | Halhy_2496 | -
MNXR5093_i: thymidine:phosphate deoxy-alpha-D-ribosyltransferase | thymidine + phosphate <=> thymine + 2-deoxy-alpha-D-ribose 1-phosphate(2-) | intracellular | 2.4.2.2, 2.4.2.4 | - | -
MNXR1811_i: 5,6-Dihydrothymine:NADP+ oxidoreductase | H(+) + thymine + NADPH <=> NADP(+) + 5,6-dihydrothymine | intracellular | 1.3.1.2 | - | -
MNXR55230_i: 5,6-Dihydrothymine amidohydrolase | H2O + 5,6-dihydrothymine <=> H(+) + 3-ureido-isobutyrate | intracellular | 3.5.2.2 | MetaCyc_GI21_5351_MONOMER | -
MNXR5117_i: NADPH:oxidized-thioredoxin oxidoreductase | H(+) + thioredoxin disulfide + NADPH <=> thioredoxin + NADP(+) | intracellular | 1.6.4.5, 1.8.1.9 | Halhy_0631 or Halhy_2582 or Halhy_5882 or Halhy_5888 or MetaCyc_GI21_2604_MONOMER or MetaCyc_GI21_5931_MONOMER | -
MNXR1810_i: 5,6-Dihydrouracil:NADP+ oxidoreductase | H(+) + uracil + NADPH <=> NADP(+) + 5,6-dihydrouracil | intracellular | 1.3.1.1, 1.3.1.2 | - | -
MNXR1580_i: 5,6-Dihydrouracil amidohydrolase | H2O + 5,6-dihydrouracil <=> H(+) + N-carbamoyl-beta-alaninate | intracellular | 3.5.2.2 | MetaCyc_GI21_5351_MONOMER | -
MNXR55892_i: 2'-Deoxyuridine 5'-diphosphate:oxidized-thioredoxin 2'-oxidoreductase | thioredoxin + UDP <=> thioredoxin disulfide + H2O + dUDP | intracellular | 1.17.4.1 | Halhy_2334 or MetaCyc_GI21_2353_MONOMER | -
MNXR55763_i: ATP:dUDP phosphotransferase | H(+) + ATP + dUDP <=> dUTP(3-) + ADP | intracellular | 2.7.4.6 | Halhy_0350 | -
MNXR1816_i: dUTP nucleotidohydrolase | H2O + dUTP(3-) <=> H(+) + diphosphate(3-) + dUMP | intracellular | 3.6.1.19, 3.6.1.23 | Halhy_0054 or Halhy_4261 or MetaCyc_GI21_2333_MONOMER | -
MNXR1812_i: ATP:deoxyuridine 5'-phosphotransferase | H(+) + dUMP + ADP <=> ATP + 2'-deoxyuridine | intracellular | 2.7.1.21, 2.7.1.76 | Halhy_4179 or MetaCyc_GI21_4216_MONOMER | -
MNXR1478_i: Deoxycytidine aminohydrolase | H(+) + H2O + 2'-deoxycytidine <=> NH4(+) + 2'-deoxyuridine | intracellular | 3.5.4.14, 3.5.4.5 | Halhy_6325 | -
MNXR1306_i: Cytosine aminohydrolase | H(+) + H2O + cytosine <=> NH4(+) + uracil | intracellular | 3.5.4.1 | - | -
MNXR56054_i: uracil hydro-lyase (adding D-ribose 5-phosphate;pseudouridine-5'-phosphate-forming) | H2O + pseudouridine 5'-phosphate(2-) <=> uracil + D-ribose 5-phosphate | intracellular | 3.2.-.-, 4.2.1.70 | Halhy_2787 or MetaCyc_GI21_2809_MONOMER | -
MNXR5095_i: 5,10-Methylenetetrahydrofolate:dUMP C-methyltransferase | (6R)-5,10-methylenetetrahydrofolate + dUMP <=> dTMP + dihydrofolate(2-) | intracellular | 2.1.1.45 | Halhy_4868 or MetaCyc_GI21_4914_MONOMER | -
MNXR3878_i: Thymidylate 5'-phosphohydrolase | H2O + dTMP <=> thymidine + phosphate | intracellular | 3.1.3.35, 3.1.3.5 | Halhy_5066 or Halhy_6128 | -
MNXR5091_i: ATP:thymidine 5'-phosphotransferase | H(+) + dTMP + ADP <=> ATP + thymidine | intracellular | 2.7.1.21 | Halhy_4179 or MetaCyc_GI21_4216_MONOMER | -
MNXR55303_i: ATP:dTMP phosphotransferase | dTDP + ADP <=> dTMP + ATP | intracellular | 2.7.4.12, 2.7.4.9 | - | -
MNXR59158_i: UTP:RNA uridylyltransferase | diphosphate(3-) + A 3'-phosphopolynucleotide <=> UTP (3-) + A 3'-phosphopolynucleotide | intracellular | 2.7.7.48, 2.7.7.52, 2.7.7.6 | Halhy_4574 or Halhy_4575 or Halhy_4768 | -
MNXR59153_i: polyribonucleotide:phosphate uridylyltransferase | UDP + A 3'-phosphopolynucleotide <=> A 3'-phosphopolynucleotide + phosphate | intracellular | 2.7.7.8 | Halhy_5546 | -
MNXR59157_i: CTP:RNA cytidylyltransferase (DNA-directed) | A 3'-phosphopolynucleotide + CTP(3-) <=> diphosphate(3-) + A 3'-phosphopolynucleotide | intracellular | 2.7.7.48, 2.7.7.6 | Halhy_4574 or Halhy_4575 or Halhy_4768 | -
MNXR59155_i: polyribonucleotide:phosphate cytidylyltransferase | CDP + A 3'-phosphopolynucleotide <=> A 3'-phosphopolynucleotide + phosphate | intracellular | 2.7.7.8 | Halhy_5546 | -
MNXR3903_i: Uridine triphosphate pyrophosphohydrolase | H(+) + diphosphate(3-) + UMP(2-) <=> UTP (3-) + H2O | intracellular | 3.1.3.31, 3.1.4.1, 3.6.1.19, 3.6.1.23, 3.6.1.8, 3.6.1.9 | Halhy_0054 or Halhy_4261 | -
MNXR55759_i: ATP:UDP phosphotransferase | H(+) + UDP + ATP <=> UTP (3-) + ADP | intracellular | 2.7.4.6 | Halhy_0350 or MetaCyc_GI21_356_MONOMER | -
MNXR32700_i: UTP:L-glutamine amido-ligase (ADP-forming) | 2 H(+) + CTP(3-) + ADP + L-glutamate + phosphate <=> UTP (3-) + H2O + ATP + L-glutamine zwitterion | intracellular | 6.3.4.2 | Halhy_5692 or MetaCyc_GI21_5741_MONOMER | -
MNXR33037_i: hydrogen-carbonate:L-glutamine amido-ligase (ADP-forming, carbamate-phosphorylating) | H2O + 2 ATP + L-glutamine zwitterion + bicarbonate <=> 2 H(+) + carbamoyl phosphate(2-) + 2 ADP + L-glutamate + phosphate | intracellular | 6.3.5.5 | Halhy_3611 or Halhy_4776 or MetaCyc_GI21_4819_MONOMER | -
MNXR856_i: carbamoyl-phosphate:L-aspartate carbamoyltransferase | H(+) + N-carbamoyl-L-aspartate(2-) + phosphate <=> carbamoyl phosphate(2-) + L-aspartate(1-) | intracellular | 2.1.3.2 | Halhy_0998 or MetaCyc_GI21_1009_MONOMER | -
MNXR55756_i: UTP phosphohydrolase | H(+) + H(+) + UDP + phosphate <=> UTP (3-) + H2O | intracellular | 3.1.3.31, 3.1.3.8, 3.6.1.15, 3.6.1.28, 3.6.1.3, 3.6.1.39, 3.6.1.5, 3.6.1.6, 3.6.1.9, 3.6.3.44, 3.6.4.1, 3.6.4.12, 3.6.4.13, 3.6.4.2, 3.6.4.8, 3.6.4.9 | - | -
MNXR55890_i: 2'-Deoxycytidine diphosphate:oxidized-thioredoxin 2'-oxidoreductase | thioredoxin + CDP <=> thioredoxin disulfide + H2O + dCDP | intracellular | 1.17.4.1 | Halhy_2334 | -
MNXR55188_i: ATP:dCMP phosphotransferase | dCDP + ADP <=> dCMP(2-) + ATP | intracellular | 2.7.4.14, 2.7.4.25, 2.7.4.- | Halhy_0162 or MetaCyc_GI21_165_MONOMER | -
MNXR3876_i: 2'-Deoxycytidine 5'-monophosphate phosphohydrolase | H2O + dCMP(2-) <=> 2'-deoxycytidine + phosphate | intracellular | 3.1.3.-, 3.1.3.5 | Halhy_5066 or Halhy_6128 | -
MNXR55753_i: dCDP nucleotidohydrolase | H2O + dCDP <=> H(+) + dCMP(2-) + phosphate | intracellular | 3.6.1.12, 3.6.1.15, 3.6.1.19, 3.6.1.6, 3.6.1.9 | Halhy_0162 | -
MNXR55754_i: UDP phosphohydrolase | UDP + H2O <=> H(+) + UMP(2-) + phosphate | intracellular | 3.1.3.31, 3.6.1.15, 3.6.1.22, 3.6.1.42, 3.6.1.5, 3.6.1.6, 3.6.1.9, 3.6.4.9 | - | -
MNXR9364_i: (S)-dihydroorotate:fumarate oxidoreductase | orotate + succinate(2-) <=> (S)-dihydroorotate + fumarate(2-) | intracellular | 1.3.98.1 | Halhy_3413 or MetaCyc_GI21_3444_MONOMER | -
MNXR1576_i: (S)-dihydroorotate amidohydrolase | H2O + (S)-dihydroorotate <=> H(+) + N-carbamoyl-L-aspartate(2-) | intracellular | 3.5.2.3 | Halhy_0936 or Halhy_6071 or MetaCyc_GI21_6125_MONOMER | -
MNXR59294_i: (S)-dihydroorotate:quinone oxidoreductase | orotate + a quinol <=> a quinone + (S)-dihydroorotate | intracellular | 1.3.5.2 | Halhy_3413 | -
MNXR5700_i: (S)-dihydroorotate:NAD+ oxidoreductase | H(+) + NADH(2-) + orotate <=> (S)-dihydroorotate + NAD(+) | intracellular | 1.3.1.14, 1.3.3.2, 1.3.99.11 | Halhy_3413 | -
MNXR8046_i: ATP:pseudouridine 5'-phosphotransferase | H(+) + pseudouridine 5'-phosphate(2-) + ADP <=> ATP + pseudouridine | intracellular | 2.7.1.83 | MetaCyc_GI21_2809_MONOMER | -
MNXR55760_i: ATP:CDP phosphotransferase | H(+) + CDP + ATP <=> CTP(3-) + ADP | intracellular | 2.7.4.3, 2.7.4.6 | Halhy_0350 or MetaCyc_GI21_356_MONOMER | -
MNXR55788_i: CTP phosphohydrolase | H2O + CTP(3-) <=> H(+) + CDP + phosphate | intracellular | 3.1.3.2, 3.1.3.8, 3.1.4.16, 3.1.4.37, 3.6.1.15, 3.6.1.28, 3.6.1.3, 3.6.1.5, 3.6.1.6, 3.6.1.9, 3.6.3.44, 3.6.4.1, 3.6.4.12, 3.6.4.13, 3.6.4.2, 3.6.4.8, 3.6.4.9 | - | -
MNXR55182_i: ATP:CMP phosphotransferase | CDP + ADP <=> ATP + CMP | intracellular | 2.7.4.14, 2.7.4.25, 2.7.4.3 | Halhy_0162 or MetaCyc_GI21_165_MONOMER | -
MNXR59079_i: CDP phosphohydrolase | H2O + CDP <=> H(+) + CMP + phosphate | intracellular | 3.1.3.2, 3.1.3.31, 3.1.4.16, 3.1.4.37, 3.6.1.15, 3.6.1.5, 3.6.1.6, 3.6.1.9, 3.6.4.9 | - | -

Genes: Halhy_2334, MetaCyc_GI21_2353_MONOMER, Halhy_2732, Halhy_0162, MetaCyc_GI21_165_MONOMER, MetaCyc_GI21_2754_MONOMER, Halhy_3611, Halhy_4776, MetaCyc_GI21_4819_MONOMER, Halhy_0998, MetaCyc_GI21_1009_MONOMER, Halhy_0936, Halhy_6071, MetaCyc_GI21_6125_MONOMER, Halhy_3413, MetaCyc_GI21_3444_MONOMER, Halhy_6291, MetaCyc_GI21_6350_MONOMER, Halhy_5546, Halhy_4574, Halhy_4575, Halhy_4768, Halhy_0350, MetaCyc_GI21_356_MONOMER, Halhy_2314, Halhy_5692, MetaCyc_GI21_5741_MONOMER, Halhy_0997, Halhy_4240, Halhy_5425, MetaCyc_GI21_4277_MONOMER, MetaCyc_GI21_1008_MONOMER, Halhy_5948, MetaCyc_GI21_5999_MONOMER, Halhy_5066, Halhy_6128, Halhy_0289, Halhy_6325, MetaCyc_GI21_6385_MONOMER, Halhy_0631, Halhy_2582, Halhy_5882, Halhy_5888, MetaCyc_GI21_2604_MONOMER, MetaCyc_GI21_5931_MONOMER, MetaCyc_GI21_2333_MONOMER, Halhy_0174, Halhy_0296, Halhy_1461, Halhy_3156, Halhy_3176, Halhy_3376, Halhy_3596, Halhy_5346, Halhy_6118, Halhy_4179, MetaCyc_GI21_4216_MONOMER, Halhy_2496, Halhy_4868, MetaCyc_GI21_4914_MONOMER, Halhy_6502, MetaCyc_GI21_6563_MONOMER, Halhy_0054, Halhy_4261, Halhy_2787, MetaCyc_GI21_2809_MONOMER, MetaCyc_GI21_248_MONOMER, MetaCyc_GI21_5351_MONOMER